One subsystem of EMBL GEMs Serratia rubidaea 1122, a genome-scale metabolic model of Serratia rubidaea 1122: 259 reactions and 12 genes (part 1 of 2).
The model file names no subsystems; reactions are grouped by the subsystem or pathway that their identifiers have in BiGG, VMH, KEGG or MetaCyc, so a group may be only a fragment of its pathway.

1. (R)-Propane-1,2-diol transport via diffusion (extracellular to periplasm)
   (R)-Propane-1,2-diol [extracellular space] <=> (R)-Propane-1,2-diol [periplasm]
   Genes: ompC or WP_061322692.1 or WP_061324456.1

2. (S)-Propane-1,2-diol transport via diffusion (extracellular to periplasm)
   (S)-Propane-1,2-diol [extracellular space] <=> (S)-Propane-1,2-diol [periplasm]
   Genes: ompC or WP_061322692.1 or WP_061324456.1

3. 23cAMP transport via diffusion (extracellular to periplasm)
   2',3'-Cyclic AMP [extracellular space] <=> 2',3'-Cyclic AMP [periplasm]
   Genes: ompC or WP_061322692.1 or WP_061324456.1 or WP_082763293.1

4. 23cCMP transport via diffusion (extracellular to periplasm)
   2',3'-Cyclic CMP [extracellular space] <=> 2',3'-Cyclic CMP [periplasm]
   Genes: ompC or WP_061322692.1 or WP_061324456.1 or WP_082763293.1

5. 23cGMP transport via diffusion (extracellular to periplasm)
   2',3'-Cyclic GMP [extracellular space] <=> 2',3'-Cyclic GMP [periplasm]
   Genes: ompC or WP_061322692.1 or WP_061324456.1 or WP_082763293.1

6. 23cUMP transport via diffusion (extracellular to periplasm)
   2',3'-Cyclic UMP [extracellular space] <=> 2',3'-Cyclic UMP [periplasm]
   Genes: ompC or WP_061322692.1 or WP_061324456.1 or WP_082763293.1

7. 2,3-diaminopropionate transport via diffusion
   2,3-diaminopropionate [extracellular space] <=> 2,3-diaminopropionate [periplasm]
   Genes: ompC or WP_061322692.1 or WP_061324456.1 or WP_082763293.1

8. Meso-2,6-Diaminoheptanedioate transport via diffusion (extracellular to periplasm)
   Meso-2,6-Diaminoheptanedioate [extracellular space] <=> Meso-2,6-Diaminoheptanedioate [periplasm]
   Genes: ompC or WP_061322692.1 or WP_061324456.1 or WP_082763293.1

9. D Glycerate 2 phosphate transport via diffusion extracellular to periplasm
   D-Glycerate 2-phosphate [extracellular space] <=> D-Glycerate 2-phosphate [periplasm]
   Genes: ompC or mak or WP_061322692.1 or WP_061324456.1

10. Dihydroxyphenylacetaldehyde transport via diffusion (extracellular to periplasm)
   3,4-Dihydroxyphenylacetaldehyde [extracellular space] <=> 3,4-Dihydroxyphenylacetaldehyde [periplasm]
   Genes: ompC or WP_061322692.1 or WP_061324456.1 or WP_082763293.1

11. 3AMP transport via diffusion (extracellular to periplasm)
   3'-AMP [extracellular space] <=> 3'-AMP [periplasm]
   Genes: ompC or WP_061322692.1 or WP_061324456.1 or WP_082763293.1

12. 3CMP transport via diffusion (extracellular to periplasm)
   3'-cmp [extracellular space] <=> 3'-cmp [periplasm]
   Genes: ompC or WP_061322692.1 or WP_061324456.1 or WP_082763293.1

13. 3GMP transport via diffusion (extracellular to periplasm)
   3'-GMP [extracellular space] <=> 3'-GMP [periplasm]
   Genes: ompC or WP_061322692.1 or WP_061324456.1 or WP_082763293.1

14. 3 hydroxyphenylacetic acid transport via diffusion extracellular to periplasm
   3 Hydroxyphenylacetic acid [extracellular space] <=> 3 Hydroxyphenylacetic acid [periplasm]
   Genes: ompC or mak or WP_061322692.1 or WP_061323653.1 or WP_061324456.1

15. 3-hydroxypropionate transport via diffusion (extracellular to periplasm)
   3-Hydroxypropanoate [extracellular space] <=> 3-Hydroxypropanoate [periplasm]
   Genes: ompC or WP_061322692.1 or WP_061324456.1

16. LalaDgluMdap (tripeptide) transport via diffusion (extracellular to periplasm)
   L-alanine-D-glutamate-meso-2,6-diaminoheptanedioate [extracellular space] <=> L-alanine-D-glutamate-meso-2,6-diaminoheptanedioate [periplasm]
   Genes: ompC or WP_061322692.1 or WP_061324456.1 or WP_082763293.1

17. 3 Phospho D glycerate transport via diffusion extracellular to periplasm
   3-Phospho-D-glycerate [extracellular space] <=> 3-Phospho-D-glycerate [periplasm]
   Genes: ompC or mak or WP_061322692.1 or WP_061324456.1

18. 3UMP transport via diffusion (extracellular to periplasm)
   3'-UMP [extracellular space] <=> 3'-UMP [periplasm]
   Genes: ompC or WP_061322692.1 or WP_061324456.1 or WP_082763293.1

19. 4-hydroxyphenylacetaldehyde transport via diffusion (extracellular to periplasm)
   4-Hydroxyphenylacetaldehyde [extracellular space] <=> 4-Hydroxyphenylacetaldehyde [periplasm]
   Genes: ompC or WP_061322692.1 or WP_061324456.1 or WP_082763293.1

20. LalaDgluMdapDala (pentapeptide) transport via diffusion (extracellular to periplasm)
   L-alanine-D-glutamate-meso-2,6-diaminoheptanedioate-D-alanine [extracellular space] <=> L-alanine-D-glutamate-meso-2,6-diaminoheptanedioate-D-alanine [periplasm]
   Genes: ompC or WP_061322692.1 or WP_061324456.1 or WP_082763293.1

21. 5-Dehydro-D-gluconate transport via diffusion (extracellular to periplasm)
   5-Dehydro-D-gluconate [extracellular space] <=> 5-Dehydro-D-gluconate [periplasm]
   Genes: ompC or WP_061322692.1 or WP_061324456.1 or WP_082763293.1

22. 4-aminobutyrate transport via diffusion (extracellular to periplasm)
   4-Aminobutanoate [extracellular space] <=> 4-Aminobutanoate [periplasm]
   Genes: ompC or WP_061322692.1 or WP_061324456.1 or WP_082763293.1

23. Acetoacetate transport via diffusion (extracellular to periplasm)
   Acetoacetate [extracellular space] <=> Acetoacetate [periplasm]
   Genes: ompC or WP_061322692.1 or WP_061324456.1

24. Acetaldehyde transport via diffusion (extracellular to periplasm)
   Acetaldehyde [extracellular space] <=> Acetaldehyde [periplasm]
   Genes: ompC or WP_061322692.1 or WP_061324456.1 or WP_082763293.1

25. N-acetyl-D-galactosamine 1-phosphate transport via diffusion (extracellular to periplasm)
   N-Acetyl-D-galactosamine 1-phosphate [extracellular space] <=> N-Acetyl-D-galactosamine 1-phosphate [periplasm]
   Genes: ompC or WP_061322692.1 or WP_061324456.1 or WP_082763293.1

26. N-acetyl-D-galactosamine transport via diffusion (extracellular to periplasm)
   N-Acetyl-D-galactosamine [extracellular space] <=> N-Acetyl-D-galactosamine [periplasm]
   Genes: ompC or WP_061322692.1 or WP_061324456.1 or WP_082763293.1

27. N-acetyl-D-glucosamine 1-phosphate transport via diffusion (extracellular to periplasm)
   N-Acetyl-D-glucosamine 1-phosphate [extracellular space] <=> N-Acetyl-D-glucosamine 1-phosphate [periplasm]
   Genes: ompC or WP_061322692.1 or WP_061324456.1 or WP_082763293.1

28. N-Acetyl-D-glucosamine transport via diffusion (extracellular to periplasm)
   N-Acetyl-D-glucosamine [extracellular space] <=> N-Acetyl-D-glucosamine [periplasm]
   Genes: ompC or WP_061322692.1 or WP_061324456.1 or WP_082763293.1

29. N-acetyl-D-mannosamine transport via diffusion (extracellular to periplasm)
   N-Acetyl-D-mannosamine [extracellular space] <=> N-Acetyl-D-mannosamine [periplasm]
   Genes: ompC or WP_061322692.1 or WP_061324456.1 or WP_082763293.1

30. N-acetylmuramate transport via diffusion (extracellular to periplasm)
   N-Acetylmuramate [extracellular space] => N-Acetylmuramate [periplasm]
   Genes: ompC or WP_061322692.1 or WP_061324456.1 or WP_082763293.1

31. O-Acetyl-L-serine transport via diffusion (extracellular to periplasm)
   O-Acetyl-L-serine [extracellular space] <=> O-Acetyl-L-serine [periplasm]
   Genes: ompC or WP_061322692.1 or WP_061324456.1 or WP_082763293.1

32. Acetate transport via diffusion (extracellular to periplasm)
   Acetate [extracellular space] <=> Acetate [periplasm]
   Genes: I6G83_RS07110 or ompC or I6G83_RS10140 or WP_061322692.1 or WP_061324456.1 or WP_082763293.1

33. Adenine transport via diffusion (extracellular to periplasm)
   Adenine [extracellular space] <=> Adenine [periplasm]
   Genes: ompC or WP_061322692.1 or WP_061324456.1 or WP_082763293.1

34. Agmatine transport via diffusion (extracellular to periplasm)
   Agmatine [extracellular space] <=> Agmatine [periplasm]
   Genes: ompC or WP_061322692.1 or WP_061324456.1 or WP_082763293.1

35. Alpha-ketoglutarate transport via diffusion (extracellular to periplasm)
   2-Oxoglutarate [extracellular space] <=> 2-Oxoglutarate [periplasm]
   Genes: ompC or WP_061322692.1 or WP_061324456.1 or WP_082763293.1

36. D-alanyl-D-alanine (DalaDala) transport via diffusion (extracellular to periplasm)
   D-Alanyl-D-alanine [extracellular space] <=> D-Alanyl-D-alanine [periplasm]
   Genes: ompC or WP_061322692.1 or WP_061324456.1 or WP_082763293.1

37. L-alanine transport via diffusion (extracellular to periplasm)
   L-Alanine [extracellular space] <=> L-Alanine [periplasm]
   Genes: ompC or WP_061322692.1 or WP_061324456.1 or WP_082763293.1

38. Allantoin transport via diffusion (extracellular to periplasm)
   Allantoin [extracellular space] <=> Allantoin [periplasm]
   Genes: ompC or WP_061322692.1 or WP_061324456.1

39. AMP transport via diffusion (extracellular to periplasm)
   AMP [extracellular space] <=> AMP [periplasm]
   Genes: ompC or WP_061322692.1 or WP_061324456.1 or WP_082763293.1

40. GlcNAc-anhMurNAc transport via diffusion (extracellular to periplasm)
   N-Acetyl-D-glucosamine(anhydrous)N-Acetylmuramic acid [extracellular space] <=> N-Acetyl-D-glucosamine(anhydrous)N-Acetylmuramic acid [periplasm]
   Genes: ompC or WP_061322692.1 or WP_061324456.1 or WP_082763293.1

41. L-arabinose transport via diffusion (extracellular to periplasm)
   L-Arabinose [extracellular space] <=> L-Arabinose [periplasm]
   Genes: ompC or WP_061322692.1 or WP_061324456.1 or WP_082763293.1

42. Arbutin transport via diffusion (extracellular to periplasm)
   Arbutin [extracellular space] => Arbutin [periplasm]
   Genes: ompC or WP_061322692.1 or WP_061324456.1

43. L-arginine transport via diffusion (extracellular to periplasm)
   L-Arginine [extracellular space] <=> L-Arginine [periplasm]
   Genes: ompC or WP_061322692.1 or WP_061324456.1 or WP_082763293.1

44. L-asparagine transport via diffusion (extracellular to periplasm)
   L-Asparagine [extracellular space] <=> L-Asparagine [periplasm]
   Genes: ompC or WP_061322692.1 or WP_061324456.1 or WP_082763293.1

45. Arsenite transport via diffusion (extracellular to periplasm)
   Arsenite [extracellular space] <=> Arsenite [periplasm]
   Genes: ompC or WP_061322692.1 or WP_061324456.1 or WP_082763293.1

46. L-aspartate transport via diffusion (extracellular to periplasm)
   L-Aspartate [extracellular space] <=> L-Aspartate [periplasm]
   Genes: ompC or WP_061322692.1 or WP_061324456.1 or WP_082763293.1

47. Beta-alanine transport via diffusion (extracellular to periplasm)
   Beta-Alanine [extracellular space] <=> Beta-Alanine [periplasm]
   Genes: ompC or WP_061322692.1 or WP_061324456.1 or WP_082763293.1

48. Butanesulfonate transport via diffusion (extracellular to periplasm)
   Butanesulfonate [extracellular space] <=> Butanesulfonate [periplasm]
   Genes: I6G83_RS07110 or ompC or I6G83_RS10140 or WP_061322692.1 or WP_061324456.1 or WP_082763293.1

49. Butyrate transport via diffusion (extracellular to periplasm)
   Butyrate (n-C4:0) [extracellular space] <=> Butyrate (n-C4:0) [periplasm]
   Genes: I6G83_RS07110 or ompC or I6G83_RS10140 or WP_061322692.1 or WP_061324456.1 or WP_082763293.1

50. Calcium (Ca+2) transport via diffusion (extracellular to periplasm), EC 3.6.3.8
   Calcium [extracellular space] <=> Calcium [periplasm]
   Genes: I6G83_RS07110 or ompC or I6G83_RS10140 or WP_061322692.1 or WP_061324456.1 or WP_082763293.1

51. Cadmium (Cd+2) transport via diffusion (extracellular to periplasm)
   Cadmium [extracellular space] <=> Cadmium [periplasm]
   Genes: I6G83_RS07110 or ompC or I6G83_RS10140 or WP_061322692.1 or WP_061324456.1 or WP_082763293.1

52. L-Cysteinylglycine transport via diffusion (extracellular to periplasm)
   Cys-Gly [extracellular space] <=> Cys-Gly [periplasm]
   Genes: ompC or WP_061322692.1 or WP_061324456.1 or WP_082763293.1

53. Choline transport via diffusion (extracellular to periplasm)
   Choline [extracellular space] <=> Choline [periplasm]
   Genes: ompC or WP_061322692.1 or WP_061324456.1 or WP_082763293.1

54. Chitobiose transport via diffusion (extracellular to periplasm)
   N,N'-diacetylchitobiose [extracellular space] <=> N,N'-diacetylchitobiose [periplasm]
   Genes: ompC or WP_061322692.1 or WP_061324456.1

55. Citrate transport via diffusion (extracellular to periplasm)
   Citrate [extracellular space] <=> Citrate [periplasm]
   Genes: ompC or WP_061322692.1 or WP_061324456.1

56. Chloride (Cl-1) transport via diffusion (extracellular to periplasm)
   Chloride [extracellular space] <=> Chloride [periplasm]
   Genes: I6G83_RS07110 or ompC or I6G83_RS10140 or WP_061322692.1 or WP_061324456.1 or WP_082763293.1

57. CMP transport via diffusion (extracellular to periplasm)
   CMP [extracellular space] <=> CMP [periplasm]
   Genes: ompC or WP_061322692.1 or WP_061324456.1 or WP_082763293.1

58. Chloramphenicol transport via diffusion (extracellular to periplasm)
   Chloramphenicol [extracellular space] <=> Chloramphenicol [periplasm]
   Genes: ompC or WP_061322692.1 or WP_061324456.1

59. CO2 transport via diffusion (extracellular to periplasm)
   CO2 [extracellular space] <=> CO2 [periplasm]
   Genes: I6G83_RS07110 or ompC or I6G83_RS10140 or WP_061322692.1 or WP_061324456.1 or WP_082763293.1

60. Cobalt (Co+2) transport via diffusion (extracellular to periplasm)
   Co2+ [extracellular space] <=> Co2+ [periplasm]
   Genes: I6G83_RS07110 or ompC or I6G83_RS10140 or WP_061322692.1 or WP_061324456.1 or WP_082763293.1

61. L-carnitine transport via diffusion (extracellular to periplasm)
   L-Carnitine [extracellular space] <=> L-Carnitine [periplasm]
   Genes: ompC or WP_061322692.1 or WP_061324456.1 or WP_082763293.1

62. Cytosine transport via diffusion (extracellular to periplasm)
   Cytosine [extracellular space] <=> Cytosine [periplasm]
   Genes: ompC or WP_061322692.1 or WP_061324456.1 or WP_082763293.1

63. Copper (Cu+2) transport via diffusion (extracellular to periplasm)
   Cu2+ [extracellular space] <=> Cu2+ [periplasm]
   Genes: I6G83_RS07110 or ompC or I6G83_RS10140 or WP_061322692.1 or WP_061324456.1 or WP_082763293.1

64. Copper (Cu+1) transport via diffusion (extracellular to periplasm)
   Cu+ [extracellular space] <=> Cu+ [periplasm]
   Genes: I6G83_RS07110 or ompC or I6G83_RS10140 or WP_061322692.1 or WP_061324456.1 or WP_082763293.1

65. Cyanide transport via diffusion (extracellular to periplasm)
   Hydrogen cyanide [extracellular space] <=> Hydrogen cyanide [periplasm]
   Genes: ompC or WP_061322692.1 or WP_061324456.1 or WP_082763293.1

66. Cyanate transport via diffusion (extracellular to periplasm)
   Cyanate [extracellular space] <=> Cyanate [periplasm]
   Genes: ompC or WP_061322692.1 or WP_061324456.1 or WP_082763293.1

67. D-cysteine transport via diffusion (extracellular to periplasm)
   D-Cysteine [extracellular space] <=> D-Cysteine [periplasm]
   Genes: ompC or WP_061322692.1 or WP_061324456.1 or WP_082763293.1

68. L-cysteine transport via diffusion (extracellular to periplasm)
   L-Cysteine [extracellular space] <=> L-Cysteine [periplasm]
   Genes: ompC or WP_061322692.1 or WP_061324456.1 or WP_082763293.1

69. Cytidine transport via diffusion (extracellular to periplasm)
   Cytidine [extracellular space] <=> Cytidine [periplasm]
   Genes: ompC or WP_061322692.1 or WP_061324456.1 or WP_082763293.1

70. D-Alanine transport via diffusion (extracellular to periplasm)
   D-Alanine [extracellular space] <=> D-Alanine [periplasm]
   Genes: ompC or WP_061322692.1 or WP_061324456.1 or WP_082763293.1

71. DAMP transport via diffusion (extracellular to periplasm)
   DAMP [extracellular space] <=> DAMP [periplasm]
   Genes: ompC or WP_061322692.1 or WP_061324456.1 or WP_082763293.1

72. 1,5-Diaminopentane transport via diffusion (extracellular to periplasm)
   1,5-Diaminopentane [extracellular space] <=> 1,5-Diaminopentane [periplasm]
   Genes: ompC or WP_061322692.1 or WP_061324456.1 or WP_082763293.1

73. D-arabinose transport via diffusion (extracellular to periplasm)
   D Arabinose [extracellular space] <=> D Arabinose [periplasm]
   Genes: ompC or mak or WP_061322692.1 or WP_061323653.1 or WP_061324456.1

74. Decanoate transport via diffusion (extracellular to periplasm)
   Decanoate (n-C10:0) [extracellular space] <=> Decanoate (n-C10:0) [periplasm]
   Genes: ompC or WP_061322692.1 or WP_061324456.1 or WP_082763293.1

75. DCMP transport via diffusion (extracellular to periplasm)
   DCMP [extracellular space] <=> DCMP [periplasm]
   Genes: ompC or WP_061322692.1 or WP_061324456.1 or WP_082763293.1

76. 2-dehydro-3-deoxy-D-gluconate transport via diffusion (extracellular to periplasm)
   2-Dehydro-3-deoxy-D-gluconate [extracellular space] <=> 2-Dehydro-3-deoxy-D-gluconate [periplasm]
   Genes: ompC or WP_061322692.1 or WP_061324456.1 or WP_082763293.1

77. DGMP transport via diffusion (extracellular to periplasm)
   DGMP [extracellular space] <=> DGMP [periplasm]
   Genes: ompC or WP_061322692.1 or WP_061324456.1 or WP_082763293.1

78. Deoxyguanosine transport via diffusion (extracellular to periplasm)
   Deoxyguanosine [extracellular space] <=> Deoxyguanosine [periplasm]
   Genes: ompC or WP_061322692.1 or WP_061324456.1 or WP_082763293.1

79. Dihydroxyacetone transport via diffusion (extracellular to periplasm)
   Dihydroxyacetone [extracellular space] <=> Dihydroxyacetone [periplasm]
   Genes: ompC or WP_061322692.1 or WP_061324456.1 or WP_082763293.1

80. DIMP transport via diffusion (extracellular to periplasm)
   DIMP [extracellular space] <=> DIMP [periplasm]
   Genes: ompC or WP_061322692.1 or WP_061324456.1 or WP_082763293.1

81. Deoxyinosine transport via diffusion (extracellular to periplasm)
   Deoxyinosine [extracellular space] <=> Deoxyinosine [periplasm]
   Genes: ompC or WP_061322692.1 or WP_061324456.1 or WP_082763293.1

82. D-lactate transport via diffusion (extracellular to periplasm)
   D-Lactate [extracellular space] <=> D-Lactate [periplasm]
   Genes: ompC or WP_061322692.1 or WP_061324456.1 or WP_082763293.1

83. Dimethyl sulfoxide transport via diffusion (extracellular to periplasm)
   Dimethyl sulfoxide [extracellular space] <=> Dimethyl sulfoxide [periplasm]
   Genes: ompC or WP_061322692.1 or WP_061324456.1 or WP_082763293.1

84. Dimethyl sulfide transport via diffusion (extracellular to periplasm)
   Dimethyl sulfide [extracellular space] <=> Dimethyl sulfide [periplasm]
   Genes: ompC or WP_061322692.1 or WP_061324456.1 or WP_082763293.1

85. Dopamine transport via diffusion (extracellular to periplasm)
   Dopamine [extracellular space] <=> Dopamine [periplasm]
   Genes: ompC or WP_061322692.1 or WP_061324456.1 or WP_082763293.1

86. Doxorubicin transport via diffusion (extracellular to periplasm)
   Doxorubicin [extracellular space] <=> Doxorubicin [periplasm]
   Genes: ompC or WP_061322692.1 or WP_061324456.1

87. D-serine transport via diffusion (extracellular to periplasm)
   D-Serine [extracellular space] <=> D-Serine [periplasm]
   Genes: ompC or WP_061322692.1 or WP_061324456.1 or WP_082763293.1

88. DTMP transport via diffusion (extracellular to periplasm)
   DTMP [extracellular space] <=> DTMP [periplasm]
   Genes: ompC or WP_061322692.1 or WP_061324456.1 or WP_082763293.1

89. DUMP transport via diffusion (extracellular to periplasm)
   DUMP [extracellular space] <=> DUMP [periplasm]
   Genes: ompC or WP_061322692.1 or WP_061324456.1 or WP_082763293.1

90. Ethanolamine transport via diffusion (extracellular)
   Ethanolamine [extracellular space] <=> Ethanolamine [periplasm]
   Genes: ompC or WP_061322692.1 or WP_061324456.1 or WP_082763293.1

91. Ethanesulfonate transport via diffusion (extracellular to periplasm)
   Ethanesulfonate [extracellular space] <=> Ethanesulfonate [periplasm]
   Genes: I6G83_RS07110 or ompC or I6G83_RS10140 or WP_061322692.1 or WP_061324456.1 or WP_082763293.1

92. Ethanol transport via diffusion (extracellular to periplasm)
   Ethanol [extracellular space] <=> Ethanol [periplasm]
   Genes: I6G83_RS07110 or ompC or I6G83_RS10140 or WP_061322692.1 or WP_061324456.1 or WP_082763293.1

93. Fructose 6-phosphate transport via diffusion (extracellular to periplasm)
   D-Fructose 6-phosphate [extracellular space] <=> D-Fructose 6-phosphate [periplasm]
   Genes: ompC or WP_061322692.1 or WP_061324456.1 or WP_082763293.1

94. Formaldehyde transport via diffusion (extracellular to periplasm)
   Formaldehyde [extracellular space] <=> Formaldehyde [periplasm]
   Genes: ompC or WP_061322692.1 or WP_061324456.1 or WP_082763293.1

95. Iron (II) transport via diffusion (extracellular to periplasm)
   Fe2+ [extracellular space] <=> Fe2+ [periplasm]
   Genes: I6G83_RS07110 or ompC or I6G83_RS10140 or WP_061322692.1 or WP_061324456.1 or WP_082763293.1

96. Iron (III) transport via diffusion (extracellular to periplasm)
   Fe3+ [extracellular space] <=> Fe3+ [periplasm]
   Genes: I6G83_RS07110 or ompC or I6G83_RS10140 or WP_061322692.1 or WP_061324456.1 or WP_082763293.1

97. Formamide transport via diffusion extracellular to periplasm
   Formamide [extracellular space] <=> Formamide [periplasm]
   Genes: ompC or mak or WP_061322692.1 or WP_061324456.1

98. Formate transport via diffusion (extracellular to periplasm)
   Formate [extracellular space] <=> Formate [periplasm]
   Genes: I6G83_RS07110 or ompC or I6G83_RS10140 or WP_061322692.1 or WP_061324456.1 or WP_082763293.1

99. D-fructose transport via diffusion (extracellular to periplasm)
   D-Fructose [extracellular space] <=> D-Fructose [periplasm]
   Genes: ompC or WP_061322692.1 or WP_061324456.1 or WP_082763293.1

100. D-fructuronate transport via diffusion (extracellular)
   D-Fructuronate [extracellular space] <=> D-Fructuronate [periplasm]
   Genes: ompC or WP_061322692.1 or WP_061324456.1 or WP_082763293.1

101. L-fucose transport via diffusion (extracellular to periplasm)
   L-Fucose [extracellular space] <=> L-Fucose [periplasm]
   Genes: ompC or WP_061322692.1 or WP_061324456.1 or WP_082763293.1

102. Fumarate transport via diffusion (extracellular to periplasm)
   Fumarate [extracellular space] <=> Fumarate [periplasm]
   Genes: ompC or WP_061322692.1 or WP_061324456.1 or WP_082763293.1

103. Fusidic acid transport via diffusion (extracellular to periplasm)
   Fusidic acid [extracellular space] <=> Fusidic acid [periplasm]
   Genes: ompC or WP_061322692.1 or WP_061324456.1

104. D-glucose 1-phosphate transport via diffusion
   D-Glucose 1-phosphate [extracellular space] <=> D-Glucose 1-phosphate [periplasm]
   Genes: ompC or WP_061322692.1 or WP_061324456.1 or WP_082763293.1

105. Glycero-3-phosphocholine transport via diffusion (extracellular to periplasm)
   Sn-Glycero-3-phosphocholine [extracellular space] <=> Sn-Glycero-3-phosphocholine [periplasm]
   Genes: ompC or WP_061322692.1 or WP_061324456.1 or WP_082763293.1

106. Glycero-3-phosphoethanolamine transport via diffusion (extracellular to periplasm)
   Sn-Glycero-3-phosphoethanolamine [extracellular space] <=> Sn-Glycero-3-phosphoethanolamine [periplasm]
   Genes: ompC or WP_061322692.1 or WP_061324456.1 or WP_082763293.1

107. Glycerophoglycerol transport via diffusion (extracellular to periplasm)
   Glycerophosphoglycerol [extracellular space] <=> Glycerophosphoglycerol [periplasm]
   Genes: ompC or WP_061322692.1 or WP_061324456.1 or WP_082763293.1

108. Glycero-3-phospho-1-inositol transport via diffusion (extracellular to periplasm)
   Sn-Glycero-3-phospho-1-inositol [extracellular space] <=> Sn-Glycero-3-phospho-1-inositol [periplasm]
   Genes: ompC or WP_061322692.1 or WP_061324456.1 or WP_082763293.1

109. Glycerophosphserine transport via diffusion (extracellular to periplasm)
   Glycerophosphoserine [extracellular space] <=> Glycerophosphoserine [periplasm]
   Genes: ompC or WP_061322692.1 or WP_061324456.1 or WP_082763293.1

110. Glucose 6-phosphate transport via diffusion (extracellular to periplasm)
   D-Glucose 6-phosphate [extracellular space] <=> D-Glucose 6-phosphate [periplasm]
   Genes: ompC or WP_061322692.1 or WP_061324456.1 or WP_082763293.1

111. D-galactose 1-phosphate transport via diffusion (extracellular to periplasm)
   Alpha-D-Galactose 1-phosphate [extracellular space] <=> Alpha-D-Galactose 1-phosphate [periplasm]
   Genes: ompC or WP_061322692.1 or WP_061324456.1 or WP_082763293.1

112. Beta D-galactose transport via diffusion (extracellular to periplasm)
   Beta D-Galactose [extracellular space] <=> Beta D-Galactose [periplasm]
   Genes: ompC or WP_061322692.1 or WP_061324456.1 or WP_082763293.1

113. L-galactonate transport via diffusion (extracellular to periplasm)
   L-Galactonate [extracellular space] <=> L-Galactonate [periplasm]
   Genes: ompC or WP_061322692.1 or WP_061324456.1 or WP_082763293.1

114. D-galactonate transport via diffusion (extracellular to periplasm)
   D-Galactonate [extracellular space] <=> D-Galactonate [periplasm]
   Genes: ompC or WP_061322692.1 or WP_061324456.1 or WP_082763293.1

115. D-galactarte transport via diffusion (extracellular to periplasm)
   D-Galactarate [extracellular space] <=> D-Galactarate [periplasm]
   Genes: ompC or WP_061322692.1 or WP_061324456.1 or WP_082763293.1

116. D-galactose transport via diffusion (extracellular to periplasm)
   D-Galactose [extracellular space] <=> D-Galactose [periplasm]
   Genes: ompC or WP_061322692.1 or WP_061324456.1 or WP_082763293.1

117. Galactitol transport via diffusion (extracellular to periplasm)
   Galactitol [extracellular space] <=> Galactitol [periplasm]
   Genes: ompC or WP_061322692.1 or WP_061324456.1 or WP_082763293.1

118. D-galacturonate transport via diffusion (extracellular to periplasm)
   D-Galacturonate [extracellular space] <=> D-Galacturonate [periplasm]
   Genes: I6G83_RS07110 or ompC or I6G83_RS10140 or WP_061322692.1 or WP_061324456.1 or WP_082763293.1

119. D-glucosamine 6-phosphate transport via diffusion (extracellular to periplasm)
   D-Glucosamine 6-phosphate [extracellular space] <=> D-Glucosamine 6-phosphate [periplasm]
   Genes: ompC or WP_061322692.1 or WP_061324456.1 or WP_082763293.1

120. D-glucosamine transport via diffusion (extracellular to periplasm)
   D-Glucosamine [extracellular space] <=> D-Glucosamine [periplasm]
   Genes: ompC or WP_061322692.1 or WP_061324456.1 or WP_082763293.1

121. GDP transport via diffusion (extracellular to periplasm)
   GDP [extracellular space] <=> GDP [periplasm]
   Genes: ompC or WP_061322692.1 or WP_061324456.1 or WP_082763293.1

122. D-gluconate transport via diffusion (extracellular to periplasm)
   D-Gluconate [extracellular space] <=> D-Gluconate [periplasm]
   Genes: ompC or WP_061322692.1 or WP_061324456.1 or WP_082763293.1

123. D-glucarate transport via diffusion (extracellular to periplasm)
   D-Glucarate [extracellular space] <=> D-Glucarate [periplasm]
   Genes: ompC or WP_061322692.1 or WP_061324456.1 or WP_082763293.1

124. Glucose transport via diffusion (extracellular to periplasm)
   D-Glucose [extracellular space] <=> D-Glucose [periplasm]
   Genes: ompC or WP_061321977.1 or WP_061322692.1 or WP_061324456.1 or WP_082763293.1

125. D-glucuronate 1-phosphate transport via diffusion (extracellular to periplasm)
   D-Glucuronate 1-phosphate [extracellular space] <=> D-Glucuronate 1-phosphate [periplasm]
   Genes: ompC or WP_061322692.1 or WP_061324456.1 or WP_082763293.1

126. D-glucuronat transport via diffusion (extracellular to periplasm)
   D-Glucuronate [extracellular space] <=> D-Glucuronate [periplasm]
   Genes: I6G83_RS07110 or ompC or I6G83_RS10140 or WP_061322692.1 or WP_061324456.1 or WP_082763293.1

127. L-glutamine transport via diffusion (extracellular to periplasm)
   L-Glutamine [extracellular space] <=> L-Glutamine [periplasm]
   Genes: ompC or WP_061322692.1 or WP_061324456.1 or WP_082763293.1

128. L-glutamate transport via diffusion (extracellular to periplasm)
   L-Glutamate [extracellular space] <=> L-Glutamate [periplasm]
   Genes: ompC or WP_061322692.1 or WP_061324456.1 or WP_082763293.1

129. Glyceraldehyde transport via diffusion (extracellular to periplasm)
   D-Glyceraldehyde [extracellular space] <=> D-Glyceraldehyde [periplasm]
   Genes: ompC or WP_061322692.1 or WP_061324456.1 or WP_082763293.1

Subsystem: Transport, Outer Membrane Porin